ccme_p (ZOROLOLO/Chroococcidiopsis_GEM): ubiquinol-8 biosynthesis (prokaryotic)
Organism: an organism or community that the file does not name
5 reactions and 3 genes.

1. all-trans-octaprenyl-diphosphate:4-hydroxybenzoate 3-octaprenyltransferase, EC 2.5.1.39
   4-Hydroxybenzoate + Farnesylfarnesylgeraniol -> PPi + H+ + 3-Octaprenyl-4-hydroxybenzoate  (cytosol)
   Genes: NZ_CP083761_1_2762

2. 3-octaprenyl-4-hydroxybenzoate carboxy-lyase, EC 4.1.1.98
   H+ + 3-Octaprenyl-4-hydroxybenzoate -> CO2 + 2-Octaprenylphenol  (cytosol)
   Genes: NZ_CP083761_1_760

3. rxn03394, EC 1.14.13.240
   H+ + O2 + NADPH + 2-Octaprenylphenol -> H2O + NADP + 2-Octaprenyl-6-hydroxyphenol  (cytosol)
   Genes: NZ_CP083761_1_2563

4. rxn03894, EC 2.5.1.39
   4-Hydroxybenzoate + all-trans-Hexaprenyl diphosphate -> PPi + H+ + 3-Hexaprenyl-4-hydroxybenzoate  (cytosol)
   Genes: NZ_CP083761_1_2762

5. solanesyl-diphosphate:4-hydroxybenzoate nonaprenyltransferase, EC 2.5.1.39
   4-Hydroxybenzoate + Solanesyl diphosphate -> PPi + H+ + Nonaprenyl-4-hydroxybenzoate  (cytosol)
   Genes: NZ_CP083761_1_2762

Genes: NZ_CP083761_1_760, NZ_CP083761_1_2563, NZ_CP083761_1_2762